AGORA 1.03 Listeria grayi DSM 20601: Nucleotide interconversion
Organism: Listeria grayi DSM 20601
64 reactions and 29 genes.

1. 2,3-Cyclic UMP 3-nucleotidohydrolase
   2,3-cyclic UMP(1-) + H2O => 3-UMP(2-) + H+  (cytosol)
   Genes: 525367.9.peg.595

2. 2,3-Cyclic CMP 3-nucleotidohydrolase
   2,3-Cyclic CMP + H2O => 3-cmp + H+  (cytosol)
   Genes: 525367.9.peg.595

3. 2,3-Cyclic AMP 3-nucleotidohydrolase
   2,3-Cyclic AMP + H2O => 3-AMP(2-) + H+  (cytosol)
   Genes: 525367.9.peg.595

4. 2,3-Cyclic GMP 3-nucleotidohydrolase
   2,3-Cyclic GMP + H2O => 3-GMP + H+  (cytosol)
   Genes: 525367.9.peg.595

5. Adenylate Kinase, EC 2.7.4.3
   AMP + ATP <=> 2 ADP  (cytosol)
   Genes: 525367.9.peg.1807

6. Adentylate Kinase (GTP), EC 2.7.4.10, 2.7.4.4
   AMP + GTP <=> ADP + GDP  (cytosol)
   Genes: 525367.9.peg.1807

7. Adenylate Cyclase, EC 4.6.1.1
   ATP => 3,5-cyclic AMP(1-) + Diphosphate  (cytosol)
   Genes: 525367.9.peg.976

8. ADPribose Diphosphatase, EC 3.6.1.13
   ADPribose + H2O => AMP + 2 H+ + alpha-D-Ribose 5-phosphate  (cytosol)
   Genes: 525367.9.peg.1465 or 525367.9.peg.1683

9. Adenylosuccinate Synthase, EC 6.3.4.4
   L-aspartate(1-) + GTP + IMP => N6-(1,2-Dicarboxyethyl)-AMP + GDP + 2 H+ + phosphate  (cytosol)
   Genes: 525367.9.peg.1976

10. 3, 5-Bisphosphate Nucleotidase, EC 3.1.3.7, 3.1.3.97
   H2O + adenosine 3,5-bismonophosphate(4-) => AMP + phosphate  (cytosol)

11. ATPcytidine 5-Phosphotransferase, EC 2.7.1.213, 2.7.1.48
   ATP + Cytidine => ADP + CMP + H+  (cytosol)
   Genes: 525367.9.peg.404

12. cytidine kinase (GTP), EC 2.7.1.213, 2.7.1.48
   Cytidine + GTP => CMP + GDP + H+  (cytosol)
   Genes: 525367.9.peg.404

13. Cytidylate Kinase (CMP), EC 2.7.4.14, 2.7.4.25
   ATP + CMP <=> ADP + CDP  (cytosol)
   Genes: 525367.9.peg.1705

14. adenylate kinase (CTP)
   AMP + CTP <=> ADP + CDP  (cytosol)
   Genes: 525367.9.peg.1807

15. Nucleoside-Diphosphate Kinase (ATP:CDP), EC 2.7.4.6
   ATP + CDP <=> ADP + CTP  (cytosol)
   Genes: 525367.9.peg.1715

16. ribonucleoside-triphosphate reductase (CTP), EC 1.17.4.2
   CTP + Reduced thioredoxin => dCTP + H2O + Oxidized thioredoxin  (cytosol)
   Genes: 525367.9.peg.1181

17. adenylate kinase (dCTP)
   AMP + dCTP <=> ADP + dCDP  (cytosol)
   Genes: 525367.9.peg.1807

18. Cytidylate Kinase (dCMP), EC 2.7.4.13, 2.7.4.14, 2.7.4.25
   ATP + dCMP <=> ADP + dCDP  (cytosol)
   Genes: 525367.9.peg.1705

19. Nucleoside-Diphosphate Kinase (ATP:dCDP), EC 2.7.4.6
   ATP + dCDP <=> ADP + dCTP  (cytosol)
   Genes: 525367.9.peg.1715

20. Ribonucleoside-Diphosphate Reductase (CDP), EC 1.17.4.1
   CDP + Reduced thioredoxin => dCDP + H2O + Oxidized thioredoxin  (cytosol)
   Genes: 525367.9.peg.739 and 525367.9.peg.740

21. Deoxyadenosine Kinase, EC 2.7.1.145, 2.7.1.74, 2.7.1.76
   ATP + 2-deoxyadenosine => ADP + dAMP(2-) + H+  (cytosol)
   Genes: 525367.9.peg.2408

22. ATP:AMP Phosphotransferase Ec:2.7.4.11
   ATP + dAMP(2-) <=> ADP + dADP  (cytosol)
   Genes: 525367.9.peg.1807

23. adenylate kinase (dATP)
   AMP + dATP <=> ADP + dADP  (cytosol)
   Genes: 525367.9.peg.1807

24. guanylate kinase (GMPdATP), EC 2.7.4.8
   dATP + GMP <=> dADP + GDP  (cytosol)
   Genes: 525367.9.peg.1071

25. Nucleoside-Diphosphate Kinase (ATP:dADP), EC 2.7.4.6
   ATP + dADP <=> ADP + dATP  (cytosol)
   Genes: 525367.9.peg.1715

26. Deoxyuridine Kinase (ATP:Deoxyuridine), EC 2.7.1.145, 2.7.1.21
   ATP + Deoxyuridine => ADP + dUMP + H+  (cytosol)
   Genes: 525367.9.peg.2177

27. Thymidylate Synthase, EC 2.1.1.45
   dUMP + 5,10-Methylenetetrahydrofolate => 7,8-Dihydrofolate + dTMP  (cytosol)
   Genes: 525367.9.peg.1772

28. DTMP Kinase, EC 2.7.4.12, 2.7.4.13, 2.7.4.9
   ATP + dTMP => ADP + dTDP  (cytosol)
   Genes: 525367.9.peg.1862

29. adenylate kinase (dTTP)
   AMP + dTTP <=> ADP + dTDP  (cytosol)
   Genes: 525367.9.peg.1807

30. Nucleoside-Diphosphate Kinase (ATP:dTDP), EC 2.7.4.6
   ATP + dTDP <=> ADP + dTTP  (cytosol)
   Genes: 525367.9.peg.1715

31. ATP:dUMP Phosphotransferase
   ATP + dUMP <=> ADP + dUDP  (cytosol)
   Genes: 525367.9.peg.590

32. adenylate kinase (dUTP)
   AMP + dUTP <=> ADP + dUDP  (cytosol)
   Genes: 525367.9.peg.1807

33. Nucleoside-Diphosphate Kinase (ATP:dUDP), EC 2.7.4.6
   ATP + dUDP <=> ADP + dUTP  (cytosol)
   Genes: 525367.9.peg.1715

34. Deoxyuridine Phosphorylase, EC 2.4.2.1, 2.4.2.2, 2.4.2.3
   Deoxyuridine + phosphate <=> 2-Deoxy-D-ribose 1-phosphate + uracil  (cytosol)
   Genes: 525367.9.peg.1039 or 525367.9.peg.1424 or 525367.9.peg.1691

35. Guanosine ribohydrolase, EC 3.2.2.1, 3.2.2.8
   Guanosine + H2O => Guanine + D-ribose  (cytosol)
   Genes: 525367.9.peg.35

36. IMP Dehydrogenase, EC 1.1.1.205
   H2O + IMP + NAD+ => H+ + NADH + Xanthosine 5-phosphate  (cytosol)
   Genes: 525367.9.peg.1906 or 525367.9.peg.2010

37. GMP Synthase, EC 6.3.5.2
   ATP + L-glutamine + H2O + Xanthosine 5-phosphate => AMP + L-glutamate(1-) + GMP + 2 H+ + Diphosphate  (cytosol)
   Genes: 525367.9.peg.97

38. Guanylate Kinase (GMP:ATP), EC 2.7.4.8
   ATP + GMP <=> ADP + GDP  (cytosol)
   Genes: 525367.9.peg.1071

39. Inosine hydrolase, EC 3.2.2.1, 3.2.2.2, 3.2.2.8
   H2O + Inosine => Hypoxanthine + D-ribose  (cytosol)
   Genes: 525367.9.peg.35

40. Nucleoside-Diphosphate Kinase (ATP:GDP), EC 2.7.4.6
   ATP + GDP <=> ADP + GTP  (cytosol)
   Genes: 525367.9.peg.1715

41. Nucleoside-Diphosphate Kinase (ATP:UDP), EC 2.7.4.6
   ATP + UDP <=> ADP + UTP  (cytosol)
   Genes: 525367.9.peg.1715

42. CTP Synthase (NH3), EC 6.3.4.2
   ATP + Ammonium + UTP => ADP + CTP + 2 H+ + phosphate  (cytosol)
   Genes: 525367.9.peg.2158

43. UTPcytidine 5-phosphotransferase
   Cytidine + UTP => CMP + H+ + UDP  (cytosol)
   Genes: 525367.9.peg.404

44. ribonucleoside-triphosphate reductase (UTP), EC 1.17.4.2
   Reduced thioredoxin + UTP => dUTP + H2O + Oxidized thioredoxin  (cytosol)
   Genes: 525367.9.peg.1181

45. Uridine triphosphate:AMP phosphotransferase
   AMP + UTP <=> ADP + UDP  (cytosol)
   Genes: 525367.9.peg.1807

46. Purine-Nucleoside Phosphorylase (Adenosine), EC 2.4.2.1
   Adenosine + phosphate <=> Adenine + alpha-D-Ribose 1-phosphate  (cytosol)
   Genes: 525367.9.peg.1039 or 525367.9.peg.1691

47. adenine deaminase, EC 3.5.4.2
   Adenine + H2O + H+ => Hypoxanthine + Ammonium  (cytosol)
   Genes: 525367.9.peg.2446

48. Purine-Nucleoside Phosphorylase (Xanthosine), EC 2.4.2.-, 2.4.2.1
   phosphate + xanthosine <=> alpha-D-Ribose 1-phosphate + Xanthine  (cytosol)
   Genes: 525367.9.peg.1039 or 525367.9.peg.1691

49. Ribonucleoside-Diphosphate Reductase (ADP), EC 1.17.4.1
   ADP + Reduced thioredoxin => dADP + H2O + Oxidized thioredoxin  (cytosol)
   Genes: 525367.9.peg.739 and 525367.9.peg.740

50. Ribonucleoside-Diphosphate Reductase (GDP), EC 1.17.4.1
   GDP + Reduced thioredoxin => dGDP + H2O + Oxidized thioredoxin  (cytosol)
   Genes: 525367.9.peg.739 and 525367.9.peg.740

51. adenylate kinase (dGTP)
   AMP + dGTP <=> ADP + dGDP  (cytosol)
   Genes: 525367.9.peg.1807

52. Deoxyguanylate Kinase (dGMP:ATP), EC 2.7.4.12, 2.7.4.13, 2.7.4.8
   ATP + dGMP <=> ADP + dGDP  (cytosol)
   Genes: 525367.9.peg.1071

53. Nucleoside-Diphosphate Kinase (ATP:dGDP), EC 2.7.4.6
   ATP + dGDP <=> ADP + dGTP  (cytosol)
   Genes: 525367.9.peg.1715

54. Nucleoside triphosphate tripolyhydrolase, EC 3.1.5.1
   dGTP + H2O => Deoxyguanosine + triphosphate(5-)  (cytosol)
   Genes: 525367.9.peg.1847 or 525367.9.peg.2152

55. ATP:Deoxyguanosine 5-Phosphotransferase
   ATP + Deoxyguanosine => ADP + dGMP + H+  (cytosol)
   Genes: 525367.9.peg.2408

56. adenylate kinase (Inorganic triphosphate), EC 2.7.4.3
   AMP + triphosphate(5-) <=> ADP + Diphosphate  (cytosol)
   Genes: 525367.9.peg.1807

57. Ribonucleoside-Diphosphate Reductase (UDP), EC 1.17.4.1
   Reduced thioredoxin + UDP => dUDP + H2O + Oxidized thioredoxin  (cytosol)
   Genes: 525367.9.peg.739 and 525367.9.peg.740

58. ribonucleoside-triphosphate reductase (ATP), EC 1.17.4.2
   ATP + Reduced thioredoxin => dATP + H2O + Oxidized thioredoxin  (cytosol)
   Genes: 525367.9.peg.1181

59. ribonucleoside-triphosphate reductase (GTP), EC 1.17.4.2
   GTP + Reduced thioredoxin => dGTP + H2O + Oxidized thioredoxin  (cytosol)
   Genes: 525367.9.peg.1181

60. Thymidine Kinase (ATP:Thymidine), EC 2.7.1.145, 2.7.1.21
   ATP + Thymidine => ADP + dTMP + H+  (cytosol)
   Genes: 525367.9.peg.2177

61. UMP Kinase, EC 2.7.4.14, 2.7.4.22, 2.7.4.4
   ATP + UMP <=> ADP + UDP  (cytosol)
   Genes: 525367.9.peg.590

62. Xanthosine hydrolase, EC 3.2.2.1
   H2O + xanthosine => D-ribose + Xanthine  (cytosol)
   Genes: 525367.9.peg.35

63. ITPcytidine 5-phosphotransferase
   Cytidine + ITP(3-) => CMP + H+ + IDP(3-)  (cytosol)
   Genes: 525367.9.peg.1705

64. Nucleoside-Diphosphate Kinase (ATP:IDP), EC 2.7.4.6
   ATP + IDP(3-) <=> ADP + ITP(3-)  (cytosol)
   Genes: 525367.9.peg.1715

Genes: 525367.9.peg.595, 525367.9.peg.2446, 525367.9.peg.1807, 525367.9.peg.976, 525367.9.peg.1465, 525367.9.peg.1683, 525367.9.peg.1976, 525367.9.peg.2158, 525367.9.peg.404, 525367.9.peg.1705, 525367.9.peg.2408, 525367.9.peg.1071, 525367.9.peg.1862, 525367.9.peg.2177, 525367.9.peg.1039, 525367.9.peg.1424, 525367.9.peg.1691, 525367.9.peg.97, 525367.9.peg.35, 525367.9.peg.1906, 525367.9.peg.2010, 525367.9.peg.1715, 525367.9.peg.1847, 525367.9.peg.2152, 525367.9.peg.739, 525367.9.peg.740, 525367.9.peg.1181, 525367.9.peg.1772, 525367.9.peg.590